Butirosin and neomycin biosynthesis in Enterobacter cloacae UCI 24
Subsystem of 1400147.3 (emmamglass/ProbioticsAndWomensHealth), a genome-scale metabolic model of Enterobacter cloacae UCI 24. It holds 3 reactions and 5 genes.
The model file names no subsystems; reactions are grouped by the subsystem or pathway that their identifiers have in BiGG, VMH, KEGG or MetaCyc, so a group may be only a fragment of its pathway.
Identifiers like ecln:ECNIH4_19905 are KEGG genes, often of other species, which seem to stand in for this genome's matching genes.

- Butirosin B <-> Butirosin A in the cytosol. R08911 (EC 5.1.3.-), encoded by ag:BAE07069.
- NAD + FMNH2 <-> NADH + FMN + H+ in the cytosol. FMNH2:NAD+ oxidoreductase (EC 1.5.1.-, 1.5.1.29, 1.5.1.39), encoded by ag:BAE07058 or ecln:ECNIH4_19905 or ecln:ECNIH4_21680.
- NADPH + FMN + H+ <-> NADP + FMNH2 in the cytosol. FMN reductase (EC 1.5.1.-, 1.5.1.29, 1.5.1.38), encoded by ag:BAE07058 or ecln:ECNIH4_14870.